One subsystem of AGORA2 Acinetobacter baumannii AB0057, a genome-scale metabolic model of Acinetobacter baumannii AB0057, version 2.01: 10 reactions and 18 genes.

reaction | equation | compartment | EC | gene rule | PMID
Carbamoyl-Phosphate Synthase (Glutamine-Hydrolysing) | 2 ATP + L-glutamine + Water + Bicarbonate -> 2 ADP + Carbamoyl phosphate + L-glutamate + 2 proton + hydrogenphosphate | cytosol | 6.3.5.5 | 480119.5.2988_4.peg or 480119.5.2989_1.peg | -
aspartate carbamoyltransferase | L-aspartate + Carbamoyl phosphate -> N-Carbamoyl-L-aspartate + proton + hydrogenphosphate | cytosol | 2.1.3.2 | 480119.5.1293_5.peg | -
Dihydroorotase | (S)-dihydroorotate + Water <-> N-Carbamoyl-L-aspartate + proton | cytosol | 3.5.2.3 | 480119.5.1127_6.peg or 480119.5.1294_6.peg | -
CTP Synthase (Glutamine) | ATP + L-glutamine + Water + UTP -> ADP + CTP + L-glutamate + 2 proton + hydrogenphosphate | cytosol | 6.3.4.2 | 480119.5.2157_19.peg | -
dihydoorotic acid dehydrogenase (quinone8) | (S)-dihydroorotate + Ubiquinone-8 -> Orotate + Ubiquinol-8 | cytosol | 1.3.5.2 | 480119.5.2520_12.peg | -
Orotidine-5-phosphate pyrophosphate phosphoribosyltransferase | Orotate + 5-Phospho-alpha-D-ribose 1-diphosphate -> Orotidine 5-phosphate + Diphosphate | cytosol | 2.4.2.10 | 480119.5.3645_13.peg | -
Orotidine-5-Phosphate Decarboxylase | proton + Orotidine 5-phosphate -> Carbon dioxide + UMP | cytosol | 4.1.1.23 | 480119.5.1771_14.peg | -
dihydroorotic acid (menaquinone-8) | (S)-dihydroorotate + Menaquinone 8 -> Menaquinol 8 + Orotate | cytosol | 1.3.5.2 | 480119.5.2520_12.peg | -
thymidine kinase GTPThymidine | GTP + Thymidine -> dTMP + GDP + proton | cytosol | 2.7.1.21 | - | -
yUMP synthetase | alpha-D-Ribose 5-phosphate + uracil <-> Water + Pseudouridine 5-phosphate | cytosol | 4.2.1.70 | (g.1744.peg.2092 and (g.1744.peg.3414 or g.1744.peg.2923)) or (g.1744.peg.1735 and unknown gene and g.1744.peg.3534 and g.1744.peg.3111 and (g.1744.peg.844 or g.1744.peg.1940) and g.1744.peg.3353) | -

Genes: 480119.5.1293_5.peg, 480119.5.2988_4.peg, 480119.5.2989_1.peg, 480119.5.2157_19.peg, 480119.5.2520_12.peg, 480119.5.1127_6.peg, 480119.5.1294_6.peg, 480119.5.1771_14.peg, 480119.5.3645_13.peg, g.1744.peg.2092, g.1744.peg.3414, g.1744.peg.2923, g.1744.peg.1735, g.1744.peg.3534, g.1744.peg.3111, g.1744.peg.844, g.1744.peg.1940, g.1744.peg.3353

Subsystem: Pyrimidine synthesis